One subsystem of Gut microbiome atlas model msp_0659, a genome-scale metabolic model of Caecibacter massiliensis == Megasphaera hexanoica (metagenomic species pangenome msp_0659): 66 reactions.
The model file names no subsystems; reactions are grouped by the subsystem or pathway that their identifiers have in BiGG, VMH, KEGG or MetaCyc, so a group may be only a fragment of its pathway.

reaction | equation | compartment | EC | gene rule | PMID
ATP phosphohydrolase (protein-secreting) | H2O + ATP -> ADP + Phosphate + H+ | cytosol | 3.6.1.3, 3.6.1.5, 3.6.1.8, 3.6.1.15, 3.6.3.1, 3.6.3.2, 3.6.3.3, 3.6.3.4, 3.6.3.5, 3.6.3.6, 3.6.3.7, 3.6.3.8, 3.6.3.9, 3.6.3.10, 3.6.3.11, 3.6.3.12, 3.6.3.14, 3.6.3.15, 3.6.3.16, 3.6.3.17, 3.6.3.18, 3.6.3.19, 3.6.3.20, 3.6.3.21, 3.6.3.22, 3.6.3.23, 3.6.3.24, 3.6.3.25, 3.6.3.26, 3.6.3.27, 3.6.3.28, 3.6.3.29, 3.6.3.30, 3.6.3.31, 3.6.3.32, 3.6.3.33, 3.6.3.34, 3.6.3.35, 3.6.3.36, 3.6.3.37, 3.6.3.38, 3.6.3.39, 3.6.3.40, 3.6.3.41, 3.6.3.42, 3.6.3.43, 3.6.3.44, 3.6.3.46, 3.6.3.47, 3.6.3.48, 3.6.3.49, 3.6.3.50, 3.6.3.51, 3.6.3.52, 3.6.3.53, 3.6.4.1, 3.6.4.2, 3.6.4.3, 3.6.4.4, 3.6.4.5, 3.6.4.6, 3.6.4.7, 3.6.4.8, 3.6.4.9, 3.6.4.10, 3.6.4.11, 3.6.1.- | - | -
ATP pyrophosphate-lyase (cyclizing) | ATP -> PPi + cAMP | cytosol | 4.6.1.1 | - | -
Adenosine 3',5'-phosphate 5'-nucleotidohydrolase | H2O + cAMP -> AMP | cytosol | 3.1.4.17 | - | -
ATP:AMP phosphotransferase | ATP + AMP <-> 2 ADP | cytosol | 2.7.4.3 | - | -
ATP:carbamate phosphotransferase | ATP + CO2 + NH3 <-> ADP + H+ + Carbamoylphosphate | cytosol | 2.7.2.2 | - | -
AMP phosphoribohydrolase | H2O + AMP <-> ribose-5-phosphate + Adenine | cytosol | 3.2.2.4 | - | -
AMP:pyrophosphate phosphoribosyltransferase | PRPP + Adenine -> PPi + AMP | cytosol | 2.4.2.7, 2.4.2.8 | - | -
Adenine aminohydrolase | H2O + H+ + Adenine -> NH3 + HYXN | cytosol | 3.5.4.2 | - | -
IMP:pyrophosphate phosphoribosyltransferase | PRPP + HYXN -> PPi + IMP | cytosol | 2.4.2.8 | - | -
Inosine 5'-monophosphate phosphohydrolase | H2O + IMP -> Phosphate + H+ + Inosine | cytosol | 3.1.3.5, 3.1.3.5 | - | -
Inosine ribohydrolase | H2O + Inosine <-> D-Ribose + HYXN | cytosol | 3.2.2.1, 3.2.2.2, 3.2.2.8 | - | -
Xanthine:NAD+ oxidoreductase | H2O + NAD + HYXN <-> NADH + H+ + XAN | cytosol | 1.17.1.4, 1.1.1.204 | - | -
xanthine:NAD+ oxidoreductase | H2O + NAD + XAN -> NADH + H+ + Urate | cytosol | 1.17.1.4, 1.1.1.204 | - | -
XMP:pyrophosphate phosphoribosyltransferase | PRPP + XAN -> PPi + XMP | cytosol | 2.4.2.22, 2.4.2.8 | - | -
IMP:NAD+ oxidoreductase | H2O + NAD + IMP <-> NADH + H+ + XMP | cytosol | 1.1.1.205 | - | -
Xanthosine-5'-phosphate:ammonia ligase (AMP-forming) | ATP + NH3 + XMP <-> PPi + AMP + H+ + GMP | cytosol | 6.3.4.1, 6.3.5.2 | - | -
ATP:(d)GMP phosphotransferase | ATP + GMP <-> ADP + GDP | cytosol | 2.7.4.8 | - | -
Guanosine 5'-monophosphate phosphohydrolase | H2O + GMP -> Phosphate + H+ + Guanosine | cytosol | 3.1.3.5, 3.1.3.5 | - | -
guanosine:orthophosphate ribosyltransferase | Phosphate + H+ + Guanosine <-> Guanine + Ribose 1-phosphate | cytosol | 2.4.2.1, 2.4.2.15 | - | -
GMP:pyrophosphate phosphoribosyltransferase | PRPP + Guanine -> PPi + GMP | cytosol | 2.4.2.7, 2.4.2.8, 2.4.2.22 | - | -
Deoxyguanosine:orthophosphate ribosyltransferase | Phosphate + H+ + Deoxyguanosine <-> Guanine + deoxyribose-1-phosphate | cytosol | 2.4.2.1, 2.4.2.4 | - | -
Deoxyadenosine:orthophosphate ribosyltransferase | Phosphate + H+ + Deoxyadenosine <-> Adenine + deoxyribose-1-phosphate | cytosol | 2.4.2.1, 2.4.2.4 | - | -
Adenosine:orthophosphate ribosyltransferase | Phosphate + H+ + Adenosine <-> Adenine + Ribose 1-phosphate | cytosol | 2.4.2.1 | - | -
inosine:orthophosphate ribosyltransferase | Phosphate + H+ + Inosine <-> HYXN + Ribose 1-phosphate | cytosol | 2.4.2.1, 2.4.2.15 | - | -
Deoxyinosine:orthophosphate ribosyltransferase | Phosphate + H+ + Deoxyinosine <-> HYXN + deoxyribose-1-phosphate | cytosol | 2.4.2.1, 2.4.2.4 | - | -
Xanthosine:orthophosphate ribosyltransferase | Phosphate + H+ + Xanthosine <-> XAN + Ribose 1-phosphate | cytosol | 2.4.2.1 | - | -
Xanthosine-5'-phosphate:L-glutamine amido-ligase (AMP-forming) | H2O + ATP + L-Glutamine + XMP -> PPi + AMP + L-Glutamate + H+ + GMP | cytosol | 6.3.5.2 | - | -
Xanthosine 5'-phosphate phosphohydrolase | H2O + XMP -> Phosphate + H+ + Xanthosine | cytosol | 3.1.3.5, 3.1.3.5 | - | -
IMP 1,2-hydrolase (decyclizing) | H2O + IMP <-> FAICAR | cytosol | 3.5.4.10 | - | -
IMP:L-aspartate ligase (GDP-forming) | GTP + L-Aspartate + IMP <-> Phosphate + GDP + 2 H+ + Adenylosuccinate | cytosol | 6.3.4.4 | - | -
N6-(1,2-Dicarboxyethyl)AMP AMP-lyase | Adenylosuccinate <-> AMP + Fumarate | cytosol | 4.3.2.2 | - | -
1-(5'-Phosphoribosyl)-5-amino-4-(N-succinocarboxamide)-imidazole | SAICAR <-> Fumarate + AICAR | cytosol | 4.3.2.2 | - | -
10-Formyltetrahydrofolate:5'-phosphoribosyl-5-amino-4- | 10-Formyltetrahydrofolate + AICAR -> Tetrahydrofolate + FAICAR | cytosol | 2.1.2.3 | - | -
Adenosine 5'-monophosphate phosphohydrolase | H2O + AMP -> Phosphate + H+ + Adenosine | cytosol | 3.1.3.5, 3.1.3.5 | - | -
Adenosine aminohydrolase | H2O + H+ + Adenosine -> NH3 + Inosine | cytosol | 3.5.4.4 | - | -
Guanosine 5'-triphosphate pyrophosphohydrolase | H2O + GTP -> PPi + GMP | cytosol | 3.6.1.8, 3.6.1.19 | - | -
ATP:GTP 3'-pyrophosphotransferase | ATP + GTP -> AMP + Guanosine 5'-triphosphate,3'-diphosphate | cytosol | 2.7.6.5 | - | -
Guanosine 3'-diphosphate 5'-triphosphate 5'-phosphohydrolase | H2O + Guanosine 5'-triphosphate,3'-diphosphate -> Phosphate + H+ + Guanosine 3',5'-bis(diphosphate) | cytosol | 3.6.1.11, 3.6.1.40 | - | -
Guanosine-3',5'-bis(diphosphate) 3'-pyrophosphohydrolase | H2O + Guanosine 3',5'-bis(diphosphate) -> PPi + GDP | cytosol | 3.1.7.2 | - | -
GTP:pyruvate O2-phosphotransferase | GDP + Phosphoenolpyruvate -> Pyruvate + GTP | cytosol | 2.7.1.40 | - | -
GTP pyrophosphate-lyase (cyclizing) | GTP -> PPi + cGMP | cytosol | 4.6.1.1, 4.6.1.2 | - | -
ATP:sulfate adenylyltransferase | ATP + Sulfate + H+ -> PPi + APS | cytosol | 2.7.7.4 | - | -
ATP:adenylylsulfate 3'-phosphotransferase | ATP + APS -> ADP + 3-phosphoadenylylsulfate | cytosol | 2.7.1.25 | - | -
Inosine 5'-triphosphate pyrophosphohydrolase | H2O + ITP -> PPi + IMP | cytosol | 3.6.1.8, 3.6.1.19 | - | -
(-)-Ureidoglycolate urea-lyase | Ureidoglycolate -> Glyoxalate + Urea | cytosol | 4.3.2.3 | - | -
5-Phosphoribosylamine:pyrophosphate phosphoribosyltransferase | H2O + L-Glutamine + PRPP -> PPi + L-Glutamate + 5-Phosphoribosylamine | cytosol | 2.4.2.14 | - | -
5-Phospho-D-ribosylamine:glycine ligase (ADP-forming) | ATP + Glycine + 5-Phosphoribosylamine -> ADP + Phosphate + H+ + GAR | cytosol | 6.3.4.13 | - | -
10-Formyltetrahydrofolate:5'-phosphoribosylglycinamide | 10-Formyltetrahydrofolate + GAR -> H+ + Tetrahydrofolate + N-Formyl-GAR | cytosol | 2.1.2.2 | - | -
5'-Phosphoribosylformylglycinamide:L-glutamine amido-ligase | H2O + ATP + L-Glutamine + N-Formyl-GAR -> ADP + Phosphate + L-Glutamate + H+ + 5'-Phosphoribosylformylglycinamidine | cytosol | 6.3.5.3 | - | -
2-(Formamido)-N1-(5-phosphoribosyl)acetamidine cyclo-ligase | ATP + 5'-Phosphoribosylformylglycinamidine <-> ADP + Phosphate + H+ + AIR | cytosol | 6.3.3.1 | - | -
Deoxyadenosine aminohydrolase | H2O + H+ + Deoxyadenosine -> NH3 + Deoxyinosine | cytosol | 3.5.4.4 | - | -
XTP pyrophosphohydrolase | H2O + XTP -> PPi + XMP | cytosol | 3.6.1.19 | - | -
2'-Deoxyinosine-5'-triphosphate pyrophosphohydrolase | H2O + dITP -> PPi + dIMP | cytosol | 3.6.1.19 | - | -
2',3'-Cyclic AMP 3'-nucleotidohydrolase | H2O + 2',3'-Cyclic AMP -> 3'-AMP | cytosol | 3.1.4.16 | - | -
3'-Adenosine monophosphate phosphohydrolase | H2O + 3'-AMP -> Phosphate + H+ + Adenosine | cytosol | 3.1.3.6 | - | -
1-(5'-Phosphoribosyl)-5-amino-4-imidazolecarboxamide:pyrophosphate | PRPP + 5-Amino-4-imidazolecarboxyamide -> PPi + AICAR | cytosol | 2.4.2.7 | - | -
1-(5-Phosphoribosyl)-5-amino-4-carboxyimidazole:L-aspartate ligase | ATP + L-Aspartate + 5'-Phosphoribosyl-4-carboxy-5-aminoimidazole -> ADP + Phosphate + 2 H+ + SAICAR | cytosol | 6.3.2.6 | - | -
2',3'-Cyclic GMP 3'-nucleotidohydrolase | H2O + 2',3'-Cyclic GMP -> Gp | cytosol | 3.1.4.16 | - | -
Guanosine 3'-phosphate phosphohydrolase | H2O + Gp -> Phosphate + H+ + Guanosine | cytosol | 3.1.3.6 | - | -
Ribonucleotide reductase: GDP | GDP + trdrd -> H2O + dGDP + trdox | cytosol | 1.17.4.1 | - | -
dATP:pyruvate O2-phosphotransferase | Phosphoenolpyruvate + dGDP -> Pyruvate + dGTP | cytosol | 2.7.1.40 | - | -
2'-Deoxyguanosine 5'-triphosphate pyrophosphohydrolase | H2O + dGTP -> PPi + dGMP | cytosol | 3.6.1.19 | - | -
2'-Deoxyguanosine 5'-monophosphate phosphohydrolase | H2O + dGMP -> Phosphate + H+ + Deoxyguanosine | cytosol | 3.1.3.5, 3.1.3.5 | - | -
dGTP triphosphohydrolase | H+ + Deoxyguanosine + Triphosphate -> H2O + dGTP | cytosol | 3.1.5.1 | - | -
ATP:(d)GMP phosphotransferase | ATP + dGMP <-> ADP + dGDP | cytosol | 2.7.4.12, 2.7.4.8 | - | -
Ribonucleotide reductase: GTP | GTP + trdrd -> H2O + dGTP + trdox | cytosol | 1.17.4.2 | - | -

Subsystem: Purine metabolism